One subsystem of Lactobacillus paracasei subsp. paracasei Lpp219 (Tjmoutinho/Lactobacillus), a genome-scale metabolic model of Lacticaseibacillus paracasei subsp. paracasei Lpp219: 9 reactions and 12 genes.
The model file names no subsystems; reactions are grouped by the subsystem or pathway that their identifiers have in BiGG, VMH, KEGG or MetaCyc, so a group may be only a fragment of its pathway.

reaction | equation | compartment | EC | gene rule | PMID
ATP:(R)-mevalonate 5-phosphotransferase | ATP + Mevalonic acid <-> ADP + H+ + 5-phosphomevalonate | cytosol | 2.7.1.36 | 1256196_._3_._peg_._2247 or 1256196_._3_._peg_._2912 | -
ATP:(R)-5-phosphomevalonate phosphotransferase | ATP + H+ + 5-phosphomevalonate <-> ADP + 5-diphosphomevalonate | cytosol | 2.7.4.2 | 1256196_._3_._peg_._1999 | -
ATP:(R)-5-diphosphomevalonate carboxy-lyase (adding ATP; isopentenyl-diphosphate-forming) | ATP + 5-diphosphomevalonate -> ADP + Phosphate + CO2 + Isopentenyldiphosphate | cytosol | 4.1.1.33 | 1256196_._3_._peg_._2248 | -
trans,trans-Farnesyl-diphosphate:isopentenyl-diphosphate farnesyltranstransferase | Isopentenyldiphosphate + Farnesyldiphosphate -> PPi + H+ + Geranylgeranyl diphosphate | cytosol | 2.5.1.29 | (1256196_._3_._peg_._1002 or 1256196_._3_._peg_._2908) or 1256196_._3_._peg_._1001 | -
Isopentenyl-diphosphate delta3-delta2-isomerase | Isopentenyldiphosphate <-> DMAPP | cytosol | 5.3.3.2 | 1256196_._3_._peg_._2249 | -
Dimethylallyl-diphosphate:isopentenyl-diphosphate | Isopentenyldiphosphate + DMAPP -> PPi + H+ + Geranyldiphosphate | cytosol | 2.5.1.1 | 1256196_._3_._peg_._2167 | -
Geranyl-diphosphate:isopentenyl-diphosphate geranyltrans-transferase | Isopentenyldiphosphate + Geranyldiphosphate -> PPi + H+ + Farnesyldiphosphate | cytosol | 2.5.1.10 | 1256196_._3_._peg_._2167 or 1256196_._3_._peg_._2167 | -
Undecaprenyl diphosphate synthase | 8 Isopentenyldiphosphate + Farnesyldiphosphate <-> 8 PPi + 8 H+ + Bactoprenyl diphosphate | cytosol | 2.5.1.31 | 1256196_._3_._peg_._1574 or 1256196_._3_._peg_._1575 | -
(R)-Mevalonate:NAD+ oxidoreductase (CoA-acetylating) | 2 NAD + CoA + Mevalonic acid <-> 2 NADH + 2 H+ + HMG-CoA | cytosol | 1.1.1.88 | 1256196_._3_._peg_._2471 | -

Genes: 1256196_._3_._peg_._1002, 1256196_._3_._peg_._2908, 1256196_._3_._peg_._1001, 1256196_._3_._peg_._2249, 1256196_._3_._peg_._2248, 1256196_._3_._peg_._2247, 1256196_._3_._peg_._2912, 1256196_._3_._peg_._2471, 1256196_._3_._peg_._2167, 1256196_._3_._peg_._1999, 1256196_._3_._peg_._1574, 1256196_._3_._peg_._1575

Subsystem: Terpenoid backbone biosynthesis